Polyketide sugar unit biosynthesis in Lactobacillus plantarum (strain ST-III)
Subsystem of Path2Models BMID000000141441, a genome-scale metabolic model of Lactobacillus plantarum (strain ST-III). It holds 1 reaction and 1 gene.
The model assigns no subsystems; reactions are grouped by the KEGG pathway of their KEGG reaction, so a group may be only a fragment of its pathway. Arrows are two-way because the pipeline did not curate directions.

1. dTDPglucose 4,6-hydro-lyase (MNXR5009_i), EC 4.2.1.46
   H2O + dTDP-4-dehydro-6-deoxy-alpha-D-glucose <-> dTDP-alpha-D-glucose  (intracellular)
   Genes: LPST_C0957